Mevalonate Branch of Isoprenoid Biosynthesis in Staphylococcus aureus subsp. aureus JH9
Subsystem of Staphylococcus_aureus_subsp._aureus_JH9_SEED_model (yw595/SEED), a genome-scale metabolic model of Staphylococcus aureus subsp. aureus JH9. It holds 9 reactions and 8 genes.

1. (S)-3-Hydroxy-3-methylglutaryl-CoA acetoacetyl-CoA-lyase (rxn01454), EC 2.3.3.10
   H2O + Acetyl-CoA + Acetoacetyl-CoA -> CoA + H+ + HMG-CoA  (cytosol)
   Genes: peg.1939

2. (R)-Mevalonate:NADP+ oxidoreductase (CoA acylating) (rxn01501), EC 1.1.1.34
   2 NADPH + 2 H+ + HMG-CoA -> 2 NADP + CoA + Mevalonic acid  (cytosol)
   Genes: peg.1938

3. ATP:(R)-mevalonate 5-phosphotransferase (rxn01607), EC 2.7.1.36
   ATP + Mevalonic acid <-> ADP + 5-phosphomevalonate  (cytosol)
   Genes: peg.2454

4. ATP:(R)-5-phosphomevalonate phosphotransferase (rxn02322), EC 2.7.4.2
   ATP + 5-phosphomevalonate <-> ADP + 5-diphosphomevalonate  (cytosol)
   Genes: peg.2506

5. ATP:(R)-5-diphosphomevalonate carboxy-lyase (dehydrating) (rxn00829), EC 4.1.1.33
   ATP + 5-diphosphomevalonate -> ADP + Phosphate + CO2 + Isopentenyldiphosphate  (cytosol)
   Genes: peg.2453

6. Isopentenyl-diphosphate delta3-delta2-isomerase (rxn00830), EC 5.3.3.2
   Isopentenyldiphosphate <-> DMAPP  (cytosol)
   Genes: peg.1387

7. di-trans,poly-cis-Decaprenyl-diphosphate:isopentenyl-diphosphate (rxn04308), EC 2.5.1.31
   7 Isopentenyldiphosphate + trans,trans,cis-Geranylgeranyl diphosphate -> 7 PPi + Bactoprenyl diphosphate  (cytosol)
   Genes: peg.2255

8. Farnesyl diphosphate:Isopentenyl diphosphate farnesyl transferase (rxn03843), EC 2.5.1.-
   Isopentenyldiphosphate + Farnesyldiphosphate -> PPi + trans,trans,cis-Geranylgeranyl diphosphate  (cytosol)
   Genes: peg.2255

9. ATP: 4-(Cytidine 5'-diphospho)-2-C-methyl-D-erythritol (rxn03908), EC 2.7.1.148
   ATP + 4--cytidine5-diphospho-2-C-methyl-D-erythritol <-> ADP + 2-phospho-4--cytidine5-diphospho-2-C-methyl-D-erythritol  (cytosol)
   Genes: peg.630